Pathway: Carbon metabolism - Fusarium pseudograminearum
KEGG pathway fpu01200
Organism: Fusarium pseudograminearum (Eukaryotes > Fungi > Ascomycetes > Sordariomycetes)
Projected from a reference pathway through KEGG orthologs, so not all of it need apply to this organism.
Class: Pathway map

Pentose phosphate pathway (Pentose phosphate cycle) (module M00004, complete in this genome)
(1) beta-D-Glucose 6-phosphate => D-Glucono-1,5-lactone 6-phosphate. beta-D-Glucose 6-phosphate + NADP+ <=> D-Glucono-1,5-lactone 6-phosphate + NADPH + H+ (R02736, EC 1.1.1.363, 1.1.1.49). Catalysed by glucose-6-phosphate 1-dehydrogenase: FPSE_11590. Alternatively: beta-D-Glucose 6-phosphate + NAD+ <=> D-Glucono-1,5-lactone 6-phosphate + NADH + H+ (R10907, EC 1.1.1.363). Catalysed by glucose-6-phosphate 1-dehydrogenase: FPSE_11590.
(2) D-Glucono-1,5-lactone 6-phosphate => 6-Phospho-D-gluconate. D-Glucono-1,5-lactone 6-phosphate + H2O <=> 6-Phospho-D-gluconate (R02035, EC 3.1.1.31). Catalysed by 6-phosphogluconolactonase: FPSE_02760.
(3) 6-Phospho-D-gluconate => D-Ribulose 5-phosphate. 6-Phospho-D-gluconate + NADP+ <=> D-Ribulose 5-phosphate + CO2 + NADPH + H+ (R01528, EC 1.1.1.44). Catalysed by 6-phosphogluconate dehydrogenase: FPSE_09068. Alternatively: 6-Phospho-D-gluconate + NAD+ <=> D-Ribulose 5-phosphate + CO2 + NADH + H+ (R10221, EC 1.1.1.343). Catalysed by 6-phosphogluconate dehydrogenase: FPSE_09068.
(4) D-Ribulose 5-phosphate <=> D-Xylulose 5-phosphate (R01529, EC 5.1.3.1). Catalysed by ribulose-phosphate 3-epimerase: FPSE_04615.
(5) From the product of step 3: D-Ribulose 5-phosphate <=> D-Ribose 5-phosphate. D-Ribose 5-phosphate <=> D-Ribulose 5-phosphate (R01056, EC 5.3.1.6). Catalysed by ribose 5-phosphate isomerase A: FPSE_01923; ribose 5-phosphate isomerase B: FPSE_02326.
(6) D-Ribose 5-phosphate + D-Xylulose 5-phosphate <=> Sedoheptulose 7-phosphate + D-Glyceraldehyde 3-phosphate. Sedoheptulose 7-phosphate + D-Glyceraldehyde 3-phosphate <=> D-Ribose 5-phosphate + D-Xylulose 5-phosphate (R01641, EC 2.2.1.1). Catalysed by transketolase: FPSE_03896.
(7) Sedoheptulose 7-phosphate + D-Glyceraldehyde 3-phosphate <=> D-Erythrose 4-phosphate + D-Fructose 6-phosphate (R08575, EC 2.2.1.2). Catalysed by transaldolase: FPSE_07708.
(8) D-Erythrose 4-phosphate + D-Xylulose 5-phosphate <=> D-Fructose 6-phosphate + D-Glyceraldehyde 3-phosphate. D-Fructose 6-phosphate + D-Glyceraldehyde 3-phosphate <=> D-Erythrose 4-phosphate + D-Xylulose 5-phosphate (R01067, EC 2.2.1.1). Catalysed by transketolase: FPSE_03896.
(9) D-Fructose 6-phosphate <=> alpha-D-Glucose 6-phosphate. alpha-D-Glucose 6-phosphate <=> D-Fructose 6-phosphate (R13199, EC 5.3.1.9). Catalysed by glucose-6-phosphate isomerase: FPSE_05814.
(10) alpha-D-Glucose 6-phosphate <=> beta-D-Glucose 6-phosphate (R02739, EC 5.3.1.9). Catalysed by glucose-6-phosphate isomerase: FPSE_05814.

Glycolysis (Embden-Meyerhof pathway), glucose => pyruvate (module M00001, complete in this genome)
(1) alpha-D-Glucose => alpha-D-Glucose 6-phosphate. ATP + alpha-D-Glucose <=> ADP + alpha-D-Glucose 6-phosphate (R01786, EC 2.7.1.1). Catalysed by hexokinase: FPSE_02221, FPSE_04405, FPSE_07065, FPSE_09016, FPSE_10039.
(2) alpha-D-Glucose 6-phosphate <=> D-Fructose 6-phosphate. Reaction R13199 (FPSE_05814), as in step 9 of module M00004.
(3) D-Fructose 6-phosphate => D-Fructose 1,6-bisphosphate. ATP + D-Fructose 6-phosphate <=> ADP + D-Fructose 1,6-bisphosphate (R00756, EC 2.7.1.11). Catalysed by 6-phosphofructokinase 1: FPSE_05845.
(4) D-Fructose 1,6-bisphosphate <=> Glycerone phosphate + D-Glyceraldehyde 3-phosphate (R01068, EC 4.1.2.13). Catalysed by fructose-bisphosphate aldolase, class II: FPSE_02327, FPSE_10318.
(5) Glycerone phosphate <=> D-Glyceraldehyde 3-phosphate. D-Glyceraldehyde 3-phosphate <=> Glycerone phosphate (R01015, EC 5.3.1.1). Catalysed by triosephosphate isomerase (TIM): FPSE_01542.
(6) D-Glyceraldehyde 3-phosphate <=> 3-Phospho-D-glyceroyl phosphate. D-Glyceraldehyde 3-phosphate + Orthophosphate + NAD+ <=> 3-Phospho-D-glyceroyl phosphate + NADH + H+ (R01061, EC 1.2.1.12). Catalysed by glyceraldehyde 3-phosphate dehydrogenase (phosphorylating): FPSE_00970.
(7) 3-Phospho-D-glyceroyl phosphate <=> 3-Phospho-D-glycerate. ATP + 3-Phospho-D-glycerate <=> ADP + 3-Phospho-D-glyceroyl phosphate (R01512, EC 2.7.2.3). Catalysed by phosphoglycerate kinase: FPSE_05285.
(8) 3-Phospho-D-glycerate <=> 2-Phospho-D-glycerate. 2-Phospho-D-glycerate <=> 3-Phospho-D-glycerate (R01518, EC 5.4.2.12). Catalysed by 2,3-bisphosphoglycerate-independent phosphoglycerate mutase: FPSE_04208.
(9) 2-Phospho-D-glycerate <=> Phosphoenolpyruvate. 2-Phospho-D-glycerate <=> Phosphoenolpyruvate + H2O (R00658, EC 4.2.1.11). Catalysed by enolase 1/2/3: FPSE_11514.
(10) Phosphoenolpyruvate => Pyruvate. ATP + Pyruvate <=> ADP + Phosphoenolpyruvate (R00200, EC 2.7.1.40). Catalysed by pyruvate kinase: FPSE_07501.

Citrate cycle (TCA cycle, Krebs cycle) (module M00009, complete in this genome)
(1) Acetyl-CoA + Oxaloacetate <=> Citrate. Citrate + CoA <=> Acetyl-CoA + H2O + Oxaloacetate (R00351, EC 2.3.3.1). Catalysed by citrate synthase: FPSE_03769, FPSE_08532.
(2) Citrate => Isocitrate. Citrate <=> cis-Aconitate + H2O (R01325, EC 4.2.1.3). Catalysed by aconitate hydratase: FPSE_08812, FPSE_12266. Then: Isocitrate <=> cis-Aconitate + H2O (R01900, EC 4.2.1.3). Catalysed by aconitate hydratase: FPSE_08812, FPSE_12266. Alternatively: Citrate <=> Isocitrate (R01324, EC 4.2.1.3). Catalysed by aconitate hydratase: FPSE_08812, FPSE_12266.
(3) Isocitrate => 2-Oxoglutarate. Isocitrate + NADP+ <=> Oxalosuccinate + NADPH + H+ (R01899, EC 1.1.1.42). Catalysed by isocitrate dehydrogenase: FPSE_01223. Then: Oxalosuccinate <=> 2-Oxoglutarate + CO2 (R00268, EC 1.1.1.42). Catalysed by isocitrate dehydrogenase: FPSE_01223. Alternatively: Isocitrate + NADP+ <=> 2-Oxoglutarate + CO2 + NADPH + H+ (R00267, EC 1.1.1.42). Catalysed by isocitrate dehydrogenase: FPSE_01223. Alternatively: Isocitrate + NAD+ <=> 2-Oxoglutarate + CO2 + NADH + H+ (R00709, EC 1.1.1.41). Catalysed by isocitrate dehydrogenase (NAD+): FPSE_05856, FPSE_08324.
(4) 2-Oxoglutarate + Enzyme N6-(lipoyl)lysine => [Dihydrolipoyllysine-residue succinyltransferase] S-succinyldihydrolipoyllysine. 2-Oxoglutarate + Thiamin diphosphate <=> 3-Carboxy-1-hydroxypropyl-ThPP + CO2 (R00621, EC 1.2.4.2). Catalysed by 2-oxoglutarate dehydrogenase E1 component: FPSE_04830. Then: 3-Carboxy-1-hydroxypropyl-ThPP + Enzyme N6-(lipoyl)lysine <=> [Dihydrolipoyllysine-residue succinyltransferase] S-succinyldihydrolipoyllysine + Thiamin diphosphate (R03316, EC 1.2.4.2). Catalysed by 2-oxoglutarate dehydrogenase E1 component: FPSE_04830. Alternatively: 2-Oxoglutarate + Enzyme N6-(lipoyl)lysine <=> [Dihydrolipoyllysine-residue succinyltransferase] S-succinyldihydrolipoyllysine + CO2 (R01700, EC 1.2.4.2). Catalysed by 2-oxoglutarate dehydrogenase E1 component: FPSE_04830.
(5) [Dihydrolipoyllysine-residue succinyltransferase] S-succinyldihydrolipoyllysine => Succinyl-CoA + Enzyme N6-(dihydrolipoyl)lysine. Succinyl-CoA + Enzyme N6-(dihydrolipoyl)lysine <=> CoA + [Dihydrolipoyllysine-residue succinyltransferase] S-succinyldihydrolipoyllysine (R02570, EC 2.3.1.61). Catalysed by 2-oxoglutarate dehydrogenase E2 component (dihydrolipoamide succinyltransferase): FPSE_06061, FPSE_10606.
(6) Enzyme N6-(dihydrolipoyl)lysine => Enzyme N6-(lipoyl)lysine. Enzyme N6-(dihydrolipoyl)lysine + NAD+ <=> Enzyme N6-(lipoyl)lysine + NADH + H+ (R07618, EC 1.8.1.4). Catalysed by dihydrolipoyl dehydrogenase: FPSE_11031.
(7) Succinyl-CoA <=> Succinate. GTP + Succinate + CoA <=> GDP + Orthophosphate + Succinyl-CoA (R00432, EC 6.2.1.4). Catalysed by succinyl-CoA synthetase alpha subunit: FPSE_05121, FPSE_11051; succinyl-CoA synthetase beta subunit: FPSE_09820, FPSE_11053. Alternatively: ITP + Succinate + CoA <=> IDP + Orthophosphate + Succinyl-CoA (R00727, EC 6.2.1.4). Catalysed by succinyl-CoA synthetase alpha subunit: FPSE_05121, FPSE_11051; succinyl-CoA synthetase beta subunit: FPSE_09820, FPSE_11053.
(8) Succinate <=> Fumarate. Quinone + Succinate <=> Hydroquinone + Fumarate (R02164, EC 1.3.5.1). Catalysed by succinate dehydrogenase (ubiquinone) flavoprotein subunit: FPSE_04172; succinate dehydrogenase (ubiquinone) iron-sulfur subunit: FPSE_06201; succinate dehydrogenase (ubiquinone) cytochrome b560 subunit: FPSE_05750, FPSE_07088; succinate dehydrogenase (ubiquinone) membrane anchor subunit: FPSE_01262.
(9) Fumarate <=> (S)-Malate. (S)-Malate <=> Fumarate + H2O (R01082, EC 4.2.1.2). Catalysed by fumarate hydratase, class II: FPSE_07697.
(10) (S)-Malate <=> Oxaloacetate. (S)-Malate + NAD+ <=> Oxaloacetate + NADH + H+ (R00342, EC 1.1.1.37). Catalysed by malate dehydrogenase: FPSE_01945, FPSE_08625.

Malonate semialdehyde pathway, propanoyl-CoA => acetyl-CoA (module M00013, complete in this genome)
(1) Propanoyl-CoA => Propenoyl-CoA. Propanoyl-CoA + Oxygen <=> Propenoyl-CoA + Hydrogen peroxide (R12356, EC 1.3.3.6). Catalysed by acyl-CoA oxidase: FPSE_03840.
(2) Propenoyl-CoA => 3-Hydroxypropionyl-CoA. 3-Hydroxypropionyl-CoA <=> Propenoyl-CoA + H2O (R03045, EC 4.2.1.17, 4.2.1.-). Catalysed by enoyl-CoA hydratase: FPSE_01090, FPSE_07625, FPSE_08414; multifunctional beta-oxidation protein: FPSE_05924.
(3) 3-Hydroxypropionyl-CoA => 3-Hydroxypropanoate. 3-Hydroxypropanoate + CoA <=> 3-Hydroxypropionyl-CoA + H2O (R03158, EC 3.1.2.4). Catalysed by 3-hydroxyisobutyryl-CoA hydrolase: FPSE_02772.
(4) 3-Hydroxypropanoate => 3-Oxopropanoate. 3-Hydroxypropanoate + NAD+ <=> 3-Oxopropanoate + NADH + H+ (R01608, EC 1.1.1.59). Catalysed by 3-hydroxyisobutyrate/3-hydroxypropionate dehydrogenase: FPSE_07208.
(5) 3-Oxopropanoate => Acetyl-CoA. 3-Oxopropanoate + CoA + NAD+ <=> Acetyl-CoA + CO2 + NADH + H+ (R00705, EC 1.2.1.18, 1.2.1.27). Catalysed by malonate-semialdehyde dehydrogenase (acetylating) / methylmalonate-semialdehyde dehydrogenase: FPSE_01356, FPSE_11329. Alternatively: 3-Oxopropanoate + CoA + NADP+ <=> Acetyl-CoA + CO2 + NADPH + H+ (R00706, EC 1.2.1.18). Catalysed by malonate-semialdehyde dehydrogenase (acetylating) / methylmalonate-semialdehyde dehydrogenase: FPSE_01356, FPSE_11329.

Formaldehyde assimilation, xylulose monophosphate pathway (module M00344, complete in this genome)
(1) Formaldehyde => Glycerone. D-Xylulose 5-phosphate + Formaldehyde <=> D-Glyceraldehyde 3-phosphate + Glycerone (R01440, EC 2.2.1.3). Catalysed by dihydroxyacetone synthase: FPSE_05207.
(2) Glycerone => Glycerone phosphate. ATP + Glycerone <=> ADP + Glycerone phosphate (R01011, EC 2.7.1.29). Catalysed by triose/dihydroxyacetone kinase / FAD-AMP lyase (cyclizing): FPSE_02329, FPSE_02774.
(3) Glycerone phosphate <=> D-Fructose 1,6-bisphosphate. Reaction R01068 (FPSE_02327, FPSE_10318), as in step 4 of module M00001.
(4) D-Fructose 1,6-bisphosphate => D-Fructose 6-phosphate. D-Fructose 1,6-bisphosphate + H2O <=> D-Fructose 6-phosphate + Orthophosphate (R00762, EC 3.1.3.11). Catalysed by fructose-1,6-bisphosphatase I: FPSE_09674.

Glyoxylate cycle (module M00012, complete in this genome)
(1) Acetyl-CoA + Oxaloacetate <=> Citrate. Reaction R00351 (FPSE_03769, FPSE_08532), as in step 1 of module M00009.
(2) Citrate => cis-Aconitate. Reaction R01325 (FPSE_08812, FPSE_12266), as in step 2 of module M00009.
(3) cis-Aconitate => Isocitrate. Reaction R01900 (FPSE_08812, FPSE_12266), as in step 2 of module M00009.
(4) Isocitrate => Glyoxylate. Isocitrate <=> Succinate + Glyoxylate (R00479, EC 4.1.3.1). Catalysed by isocitrate/methylisocitrate lyase: FPSE_01422, FPSE_06919.
(5) Acetyl-CoA + Glyoxylate <=> (S)-Malate. (S)-Malate + CoA <=> Acetyl-CoA + H2O + Glyoxylate (R00472, EC 2.3.3.9). Catalysed by malate synthase: FPSE_11725.
(6) (S)-Malate <=> Oxaloacetate. Reaction R00342 (FPSE_01945, FPSE_08625), as in step 10 of module M00009.

Glycine cleavage system (module M00621, complete in this genome)
(1) Glycine + Lipoylprotein <=> [Protein]-S8-aminomethyldihydrolipoyllysine + CO2 (R03425, EC 1.4.4.2). Catalysed by glycine cleavage system P protein (glycine dehydrogenase): FPSE_08961.
(2) [Protein]-S8-aminomethyldihydrolipoyllysine + Tetrahydrofolate <=> Dihydrolipoylprotein + 5,10-Methylenetetrahydrofolate + Ammonia (R04125, EC 2.1.2.10). Catalysed by glycine cleavage system T protein (aminomethyltransferase): FPSE_05631.
(3) Dihydrolipoylprotein => Lipoylprotein. Dihydrolipoylprotein + NAD+ <=> Lipoylprotein + NADH + H+ (R03815, EC 1.8.1.4). Catalysed by dihydrolipoyl dehydrogenase: FPSE_11031.
(4) From the substrate of step 2: Glycine + Tetrahydrofolate => Ammonia + 5,10-Methylenetetrahydrofolate. Glycine + Tetrahydrofolate + NAD+ <=> 5,10-Methylenetetrahydrofolate + Ammonia + CO2 + NADH + H+ (R01221, EC 1.4.1.27). Catalysed by glycine cleavage system P protein (glycine dehydrogenase): FPSE_08961; dihydrolipoyl dehydrogenase: FPSE_11031; glycine cleavage system T protein (aminomethyltransferase): FPSE_05631; glycine cleavage system H protein: FPSE_07127, FPSE_08960.

Serine biosynthesis, glycerate-3P => serine (module M00020, complete in this genome)
(1) 3-Phospho-D-glycerate => 3-Phosphonooxypyruvate. 3-Phospho-D-glycerate + NAD+ <=> 3-Phosphonooxypyruvate + NADH + H+ (R01513, EC 1.1.1.95). Catalysed by D-3-phosphoglycerate dehydrogenase / 2-oxoglutarate reductase: FPSE_09432, FPSE_10487.
(2) 3-Phosphonooxypyruvate => O-Phospho-L-serine. O-Phospho-L-serine + 2-Oxoglutarate <=> 3-Phosphonooxypyruvate + L-Glutamate (R04173, EC 2.6.1.52). Catalysed by phosphoserine aminotransferase: FPSE_07271.
(3) O-Phospho-L-serine => L-Serine. O-Phospho-L-serine + H2O <=> L-Serine + Orthophosphate (R00582, EC 3.1.3.3). Catalysed by phosphoserine phosphatase: FPSE_10181.

Reductive pentose phosphate cycle (Calvin cycle) (module M00165, partly present)
(1) CO2 + D-Ribulose 1,5-bisphosphate => 3-Phospho-D-glycerate. Reaction R00024. No gene is listed for this step.
(2) 3-Phospho-D-glycerate <=> 3-Phospho-D-glyceroyl phosphate. Reaction R01512 (FPSE_05285), as in step 7 of module M00001.
(3) 3-Phospho-D-glyceroyl phosphate <=> D-Glyceraldehyde 3-phosphate. Reaction R01061 (FPSE_00970), as in step 6 of module M00001.
(4) D-Glyceraldehyde 3-phosphate <=> Glycerone phosphate. Reaction R01015 (FPSE_01542), as in step 5 of module M00001.
(5) D-Glyceraldehyde 3-phosphate + Glycerone phosphate <=> D-Fructose 1,6-bisphosphate. Reaction R01068 (FPSE_02327, FPSE_10318), as in step 4 of module M00001.
(6) D-Fructose 1,6-bisphosphate => D-Fructose 6-phosphate. Reaction R00762 (FPSE_09674), as in step 4 of module M00344.
(7) D-Fructose 6-phosphate + D-Glyceraldehyde 3-phosphate <=> D-Erythrose 4-phosphate + D-Xylulose 5-phosphate. Reaction R01067 (FPSE_03896), as in step 8 of module M00004.
(8) D-Erythrose 4-phosphate + Glycerone phosphate => Sedoheptulose 1,7-bisphosphate. Sedoheptulose 1,7-bisphosphate <=> Glycerone phosphate + D-Erythrose 4-phosphate (R01829, EC 4.1.2.13). Catalysed by fructose-bisphosphate aldolase, class II: FPSE_02327, FPSE_10318.
(9) From the product of step 7: D-Erythrose 4-phosphate + D-Fructose 6-phosphate <=> Sedoheptulose 7-phosphate + D-Glyceraldehyde 3-phosphate. Reaction R08575 (FPSE_07708), as in step 7 of module M00004.
(10) From the product of step 8: Sedoheptulose 1,7-bisphosphate => Sedoheptulose 7-phosphate. Sedoheptulose 1,7-bisphosphate + H2O <=> Sedoheptulose 7-phosphate + Orthophosphate (R01845, EC 3.1.3.37). Catalysed by sedoheptulose-bisphosphatase: FPSE_02096.
(11) Sedoheptulose 7-phosphate + D-Glyceraldehyde 3-phosphate <=> D-Ribose 5-phosphate + D-Xylulose 5-phosphate. Reaction R01641 (FPSE_03896), as in step 6 of module M00004.
(12) D-Ribose 5-phosphate <=> D-Ribulose 5-phosphate. Reaction R01056 (FPSE_01923, FPSE_02326), as in step 5 of module M00004.
(13) From the product of step 11: D-Xylulose 5-phosphate <=> D-Ribulose 5-phosphate. Reaction R01529 (FPSE_04615), as in step 4 of module M00004.
(14) D-Ribulose 5-phosphate => D-Ribulose 1,5-bisphosphate. Reaction R01523. No gene is listed for this step.

Photorespiration (module M00532, partly present)
(1) D-Ribulose 1,5-bisphosphate => 2-Phosphoglycolate + 3-Phospho-D-glycerate. Reaction R03140. No gene is listed for this step.
(2) 2-Phosphoglycolate => Glycolate. Reaction R01334. No gene is listed for this step.
(3) Glycolate + Oxygen => Glyoxylate + Hydrogen peroxide. Reaction R00475. No gene is listed for this step.
(4) Hydrogen peroxide => Oxygen. 2 Hydrogen peroxide <=> Oxygen + 2 H2O (R00009, EC 1.11.1.6). Catalysed by catalase: FPSE_00230, FPSE_01657, FPSE_01702, FPSE_06296, FPSE_06667, FPSE_09079.
(5) From the product of step 3: Glyoxylate + L-Glutamate => 2-Oxoglutarate + Glycine. Glycine + 2-Oxoglutarate <=> Glyoxylate + L-Glutamate (R00372, EC 2.6.1.44). Catalysed by alanine-glyoxylate transaminase / serine-glyoxylate transaminase / serine-pyruvate transaminase: FPSE_09810.
Alternative to step 5: Glyoxylate => Glycine. L-Alanine + Glyoxylate <=> Pyruvate + Glycine (R00369, EC 2.6.1.44). Catalysed by alanine-glyoxylate transaminase / serine-glyoxylate transaminase / serine-pyruvate transaminase: FPSE_09810.
(6) Glycine => L-Serine. 5,10-Methylenetetrahydrofolate + Glycine + H2O <=> Tetrahydrofolate + L-Serine (R00945, EC 2.1.2.1). Catalysed by glycine hydroxymethyltransferase: FPSE_01006, FPSE_08959, FPSE_10208.
(7) L-Serine + Glyoxylate <=> Hydroxypyruvate + Glycine (R00588, EC 2.6.1.45). Catalysed by alanine-glyoxylate transaminase / serine-glyoxylate transaminase / serine-pyruvate transaminase: FPSE_09810.
(8) Hydroxypyruvate => D-Glycerate. Reaction R01388 or R01392. No gene is listed for this step.
(9) D-Glycerate => 3-Phospho-D-glycerate. ATP + D-Glycerate <=> ADP + 3-Phospho-D-glycerate (R01514, EC 2.7.1.31). Catalysed by D-glycerate 3-kinase: FPSE_05051, FPSE_05925.
(10) From the product of step 7: Glycine => Ammonia. Reaction R01221 (FPSE_08961, FPSE_11031, FPSE_05631, FPSE_07127, FPSE_08960), as in step 4 of module M00621.

C4-dicarboxylic acid cycle, NAD - malic enzyme type (module M00171, partly present)
(1) Phosphoenolpyruvate => Oxaloacetate. Reaction R00345. No gene is listed for this step.
(2) Oxaloacetate <=> L-Aspartate. L-Aspartate + 2-Oxoglutarate <=> Oxaloacetate + L-Glutamate (R00355, EC 2.6.1.1). Catalysed by aspartate aminotransferase, cytoplasmic: FPSE_01045, FPSE_02889, FPSE_09331; aspartate aminotransferase, mitochondrial: FPSE_01319.
(3) L-Aspartate <=> Oxaloacetate. Reaction R00355 (FPSE_01045, FPSE_02889, FPSE_09331, FPSE_01319), as in step 2 of module M00171.
(4) Oxaloacetate <=> (S)-Malate. Reaction R00342 (FPSE_01945, FPSE_08625), as in step 10 of module M00009.
(5) (S)-Malate <=> Pyruvate. (S)-Malate + NAD+ <=> Pyruvate + CO2 + NADH + H+ (R00214, EC 1.1.1.38). Catalysed by malate dehydrogenase (oxaloacetate-decarboxylating): FPSE_09947.
(6) Pyruvate <=> L-Alanine. L-Alanine + 2-Oxoglutarate <=> Pyruvate + L-Glutamate (R00258, EC 2.6.1.2). Catalysed by alanine transaminase: FPSE_05659.
(7) L-Alanine <=> Pyruvate. Reaction R00258 (FPSE_05659), as in step 6 of module M00171.
(8) Pyruvate => Phosphoenolpyruvate. Reaction R00206. No gene is listed for this step.

Further reactions
Crotonoyl-CoA <=> (S)-3-Hydroxybutanoyl-CoA. (S)-3-Hydroxybutanoyl-CoA <=> Crotonoyl-CoA + H2O (R03026, EC 4.2.1.17). Catalysed by enoyl-CoA hydratase: FPSE_01090, FPSE_07625, FPSE_08414.
Acetoacetyl-CoA <=> Acetyl-CoA. 2 Acetyl-CoA <=> CoA + Acetoacetyl-CoA (R00238, EC 2.3.1.9). Catalysed by acetyl-CoA C-acetyltransferase: FPSE_09719, FPSE_11308.
Pyruvate => Phosphoenolpyruvate. ATP + Pyruvate + H2O <=> AMP + Phosphoenolpyruvate + Orthophosphate (R00199, EC 2.7.9.2). Catalysed by pyruvate, water dikinase: FPSE_09736.
Pyruvate => Oxaloacetate. ATP + Pyruvate + HCO3- <=> ADP + Orthophosphate + Oxaloacetate (R00344, EC 6.4.1.1). Catalysed by pyruvate carboxylase: FPSE_02709.
Acetate <=> Acetyl phosphate. ATP + Acetate <=> ADP + Acetyl phosphate (R00315, EC 2.7.2.1). Catalysed by acetate kinase: FPSE_10956.
Acetate => Acetyl-CoA. ATP + Acetate + CoA <=> AMP + Diphosphate + Acetyl-CoA (R00235, EC 6.2.1.1). Catalysed by acetyl-CoA synthetase: FPSE_07681, FPSE_11413.
Oxaloacetate => Phosphoenolpyruvate. ATP + Oxaloacetate <=> ADP + Phosphoenolpyruvate + CO2 (R00341, EC 4.1.1.49). Catalysed by phosphoenolpyruvate carboxykinase (ATP): FPSE_07883.
(S)-Malate <=> Pyruvate + CO2. (S)-Malate + NADP+ <=> Pyruvate + CO2 + NADPH + H+ (R00216, EC 1.1.1.40). Catalysed by malate dehydrogenase (oxaloacetate-decarboxylating)(NADP+): FPSE_03192.
O-Acetyl-L-serine + Hydrogen sulfide => L-Cysteine. O-Acetyl-L-serine + Hydrogen sulfide <=> L-Cysteine + Acetate (R00897, EC 2.5.1.47). Catalysed by cysteine synthase: FPSE_01091, FPSE_10757; O-acetylhomoserine/O-acetylserine sulfhydrylase: FPSE_08538.
D-Ribose 5-phosphate <=> 5-Phospho-alpha-D-ribose 1-diphosphate. ATP + D-Ribose 5-phosphate <=> AMP + 5-Phospho-alpha-D-ribose 1-diphosphate (R01049, EC 2.7.6.1). Catalysed by ribose-phosphate pyrophosphokinase: FPSE_08726, FPSE_09696, FPSE_09865.
2-Methylcitrate => (Z)-But-2-ene-1,2,3-tricarboxylate. 2-Methylcitrate <=> (Z)-But-2-ene-1,2,3-tricarboxylate + H2O (R04424, EC 4.2.1.79). Catalysed by 2-methylcitrate dehydratase: FPSE_11061.
Pyruvate => Acetyl-CoA. Pyruvate + CoA + NAD+ <=> Acetyl-CoA + CO2 + NADH + H+ (R00209, EC 1.2.1.104). Catalysed by pyruvate dehydrogenase E1 component subunit alpha: FPSE_03553; pyruvate dehydrogenase E1 component subunit beta: FPSE_05611; dihydrolipoyl dehydrogenase: FPSE_11031; pyruvate dehydrogenase E2 component (dihydrolipoyllysine-residue acetyltransferase): FPSE_12136.
Butanoyl-CoA => Crotonoyl-CoA. Butanoyl-CoA + FAD <=> FADH2 + Crotonoyl-CoA (R01175, EC 1.3.3.6). Catalysed by acyl-CoA oxidase: FPSE_03840.
(S)-3-Hydroxybutanoyl-CoA <=> Acetoacetyl-CoA. (S)-3-Hydroxybutanoyl-CoA + NADP+ <=> Acetoacetyl-CoA + NADPH + H+ (R01976, EC 1.1.1.157). Catalysed by 3-hydroxybutyryl-CoA dehydrogenase: FPSE_11852.
2-Oxoglutarate => Succinyl-CoA. 2-Oxoglutarate + CoA + NAD+ <=> Succinyl-CoA + CO2 + NADH + H+ (R08549, EC 1.2.1.105). Catalysed by 2-oxoglutarate dehydrogenase E1 component: FPSE_04830; dihydrolipoyl dehydrogenase: FPSE_11031; 2-oxoglutarate dehydrogenase E2 component (dihydrolipoamide succinyltransferase): FPSE_06061, FPSE_10606.
alpha-D-Glucose 6-phosphate <=> beta-D-Fructose 6-phosphate (R02740, EC 5.3.1.9). Catalysed by glucose-6-phosphate isomerase: FPSE_05814.
L-Serine => Ammonia + Pyruvate. L-Serine <=> Pyruvate + Ammonia (R00220, EC 4.3.1.17, 4.3.1.19). Catalysed by threonine dehydratase: FPSE_02077, FPSE_02611, FPSE_08771; L-serine/L-threonine ammonia-lyase: FPSE_11218.
Formate => CO2. Formate + NAD+ <=> H+ + CO2 + NADH (R00519, EC 1.17.1.9). Catalysed by formate dehydrogenase: FPSE_00885.
D-Gluconic acid => 6-Phospho-D-gluconate. ATP + D-Gluconic acid <=> ADP + 6-Phospho-D-gluconate (R01737, EC 2.7.1.12). Catalysed by gluconokinase: FPSE_03468, FPSE_08591.
Formaldehyde => Formate. S-Formylglutathione + H2O <=> Formate + Glutathione (R00527, EC 3.1.2.12). Catalysed by S-formylglutathione hydrolase: FPSE_01565.
Formaldehyde => Formate. Glutathione + Formaldehyde <=> S-(Hydroxymethyl)glutathione (R06982, EC 4.4.1.22). Catalysed by S-(hydroxymethyl)glutathione synthase: FPSE_08822.
Formaldehyde => Formate. S-(Hydroxymethyl)glutathione + NAD+ <=> S-Formylglutathione + NADH + H+ (R06983, EC 1.1.1.284). Catalysed by S-(hydroxymethyl)glutathione dehydrogenase / alcohol dehydrogenase: FPSE_03673.
Methanol => Formaldehyde. Methanol + Oxygen <=> Formaldehyde + Hydrogen peroxide (R00608, EC 1.1.3.13). Catalysed by alcohol oxidase: FPSE_01898, FPSE_07499.
Formamide => Formate + Ammonia. Formamide + H2O <=> Formate + Ammonia (R00524, EC 3.5.1.49). Catalysed by formamidase: FPSE_07325.
D-Glucono-1,5-lactone => D-Gluconic acid. D-Glucono-1,5-lactone + H2O <=> D-Gluconic acid (R01519, EC 3.1.1.17). Catalysed by gluconolactonase: FPSE_04558, FPSE_09024, FPSE_10628.

Modules complete in this genome
Serine biosynthesis, glycerate-3P => serine (M00020)
Formaldehyde assimilation, xylulose monophosphate pathway (M00344)
Citrate cycle, first carbon oxidation, oxaloacetate => 2-oxoglutarate (M00010)
Citrate cycle, second carbon oxidation, 2-oxoglutarate => oxaloacetate (M00011)
Glyoxylate cycle (M00012)
Glycolysis, core module involving three-carbon compounds (M00002)
Pentose phosphate pathway (Pentose phosphate cycle) (M00004)
PRPP biosynthesis, ribose-5P => PRPP (M00005)
Pentose phosphate pathway, oxidative phase, glucose-6P => ribulose-5P (M00006)
Glycolysis (Embden-Meyerhof pathway), glucose => pyruvate (M00001)
Pentose phosphate pathway, non-oxidative phase, fructose-6P => ribose-5P (M00007)
Citrate cycle (TCA cycle, Krebs cycle) (M00009)
Malonate semialdehyde pathway, propanoyl-CoA => acetyl-CoA (M00013)
Glycine cleavage system (M00621)
Pyruvate oxidation, pyruvate => acetyl-CoA (M00307)
